SRR9220002.asm1 (Gibbons-Lab/2021_microbiome_course_data): Pentose and glucuronate interconversions
Organism: an organism or community that the file does not name
7 reactions and 3 genes.
The model file names no subsystems; reactions are grouped by the subsystem or pathway that their identifiers have in BiGG, VMH, KEGG or MetaCyc, so a group may be only a fragment of its pathway.

reaction | equation | compartment | EC | gene rule | PMID
ABFA: Alpha-N-arabinofuranosidase | Alpha-L-Arabinan (3 subunits) + 2 H2O => 3 L-Arabinose | extracellular space | - | k141_28_3 | -
ABTpp2: D-arabinitol transport in via proton symporter | D-Arabitol [extracellular space] + H+ [extracellular space] => D-Arabitol [cytosol] + H+ [cytosol] | several | - | k141_5_257 | -
ABTDG: D-arabitol dehydrogenase | D-Arabitol + Nicotinamide adenine dinucleotide <=> H+ + Nicotinamide adenine dinucleotide - reduced + D-Xylulose | cytosol | 1.1.1.11 | - | -
ARABR: Arabinose reductase | L-Arabinose + H+ + Nicotinamide adenine dinucleotide phosphate - reduced => L Arabinitol + Nicotinamide adenine dinucleotide phosphate | cytosol | 1.1.1.2, 1.1.1.21 | k141_2_5 | -
Rbtt2: Ribitol transport in via proton symporter | H+ [extracellular space] + Ribitol [extracellular space] => H+ [cytosol] + Ribitol [cytosol] | several | - | k141_5_257 | -
RBTDG: Ribitol dehydrogenase | Nicotinamide adenine dinucleotide + Ribitol <=> H+ + Nicotinamide adenine dinucleotide - reduced + D-Ribulose | cytosol | 1.1.1.56 | - | -
RBK_Dr: D-ribulokinase (D-ribulose) | ATP + D-Ribulose => ADP + H+ + D-Ribulose 5-phosphate | cytosol | 2.7.1.16, 2.7.1.47 | - | -

Genes: k141_28_3, k141_5_257, k141_2_5